One subsystem of bin19.fa_assembly.RAST.mdl (vicru93/Community-scale-metabolic-modelling-in-AD), a genome-scale metabolic model of an organism or community that the file does not name: 12 reactions and 19 genes.
The model file names no subsystems; reactions are grouped by the subsystem or pathway that their identifiers have in BiGG, VMH, KEGG or MetaCyc, so a group may be only a fragment of its pathway.

reaction | equation | compartment | EC | gene rule | PMID
Imidazole acetaldehyde:NAD+ oxidoreductase | H2O + NAD + Imidazole acetaldehyde => NADH + 2 H+ + 4-Imidazoleacetate | cytosol | 1.2.1.3 | bin19.fa_assembly.RAST.CDS.1329 and bin19.fa_assembly.RAST.CDS.1329_mRNA and bin19.fa_assembly.RAST.CDS.2603_mRNA and bin19.fa_assembly.RAST.CDS.1328 and bin19.fa_assembly.RAST.CDS.1328_mRNA and bin19.fa_assembly.RAST.CDS.2114_mRNA and bin19.fa_assembly.RAST.CDS.2603 and bin19.fa_assembly.RAST.CDS.2114 | -
1-(5-phospho-D-ribosyl)-ATP:diphosphate phospho-alpha-D-ribosyl-transferase | ATP + PRPP => PPi + H+ + Phosphoribosyl-ATP | cytosol | 2.4.2.17 | - | -
Phosphoribosyl-ATP pyrophosphohydrolase | H2O + Phosphoribosyl-ATP => PPi + 2 H+ + Phosphoribosyl-AMP | cytosol | 3.6.1.31 | bin19.fa_assembly.RAST.CDS.1896 | -
1-(5-phospho-D-ribosyl)-AMP 1,6-hydrolase | H2O + Phosphoribosyl-AMP <=> phosphoribosylformiminoaicar-phosphate | cytosol | 3.5.4.19 | bin19.fa_assembly.RAST.CDS.1896 | -
N-(5'-Phospho-D-ribosylformimino)-5-amino-1- (5''-phospho-D-ribosyl)-4-imidazolecarboxamide ketol-isomerase | H+ + phosphoribosylformiminoaicar-phosphate <=> phosphoribulosylformimino-AICAR-phosphate | cytosol | 5.3.1.16 | bin19.fa_assembly.RAST.CDS.1898_mRNA and bin19.fa_assembly.RAST.CDS.1898 | -
Imidazole-glycerol-3-phosphate synthase | L-Glutamine + phosphoribulosylformimino-AICAR-phosphate => L-Glutamate + 2 H+ + D-erythro-imidazol-glycerol-phosphate + AICAR | cytosol | 2.4.2.-, 4.1.3.-, 4.3.2.10 | bin19.fa_assembly.RAST.CDS.1897_mRNA and bin19.fa_assembly.RAST.CDS.1899 and bin19.fa_assembly.RAST.CDS.1899_mRNA and bin19.fa_assembly.RAST.CDS.1897 | -
5-Amino-2-oxopentanoate:2-oxoglutarate aminotransferase | L-Glutamate + imidazole acetol-phosphate => L-histidinol-phosphate + 2-Oxoglutarate | cytosol | 2.6.1.9 | - | -
L-Histidinol-phosphate phosphohydrolase | H2O + L-histidinol-phosphate => L-Histidinol + Phosphate | cytosol | 3.1.3.15 | - | -
L-Histidinol:NAD+ oxidoreductase | NAD + L-Histidinol => L-Histidinal + NADH + H+ | cytosol | 1.1.1.23 | - | -
L-Histidinal:NAD+ oxidoreductase | H2O + NAD + L-Histidinal => NADH + 2 H+ + L-Histidine | cytosol | 1.1.1.23 | - | -
L-histidine ammonia-lyase (urocanate-forming) | L-Histidine => NH3 + Urocanate | cytosol | 4.3.1.3 | bin19.fa_assembly.RAST.CDS.1185 and bin19.fa_assembly.RAST.CDS.1185_mRNA | -
D-erythro-1-(Imidazol-4-yl)glycerol 3-phosphate hydro-lyase | D-erythro-imidazol-glycerol-phosphate => H2O + imidazole acetol-phosphate | cytosol | 4.2.1.19 | bin19.fa_assembly.RAST.CDS.1900_mRNA and bin19.fa_assembly.RAST.CDS.1900 | -

Subsystem: Histidine metabolism